A KEGG organism pathway
Organism: Mycobacterium tuberculosis Haarlem/NITR202 (Prokaryotes > Bacteria > Actinomycetota > Mycobacterium)
Genes are placed on KEGG's reference pathway by orthology. The organism may not use every step.

Reaction sequence 1
1. L-Serine => O-Acetyl-L-serine. L-Serine + Acetyl-CoA <=> O-Acetyl-L-serine + CoA (R00586, EC 2.3.1.30). Catalysed by serine O-acetyltransferase: I917_16410.
2. O-Acetyl-L-serine + Hydrogen sulfide => L-Cysteine. O-Acetyl-L-serine + Hydrogen sulfide <=> L-Cysteine + Acetate (R00897, EC 2.5.1.47). Catalysed by cysteine synthase: I917_16405.

Reaction sequence 2 (genes listed for only part of it)
1. Sulfate <=> Adenylyl sulfate. ATP + Sulfate <=> Diphosphate + Adenylyl sulfate (R00529, EC 2.7.7.4). Catalysed by sulfate adenylyltransferase subunit 2: I917_09115.
2. Adenylyl sulfate => 3'-Phosphoadenylyl sulfate. Reaction R00509. No gene is listed for this step.
3. 3'-Phosphoadenylyl sulfate => Sulfite. Thioredoxin + 3'-Phosphoadenylyl sulfate <=> Thioredoxin disulfide + Sulfite + Adenosine 3',5'-bisphosphate (R02021, EC 1.8.4.8). Catalysed by phosphoadenosine phosphosulfate reductase: I917_16860.
4. Sulfite <=> Hydrogen sulfide. Hydrogen sulfide + 6 Oxidized ferredoxin + 3 H2O <=> Sulfite + 6 Reduced ferredoxin + 6 H+ (R00859, EC 1.8.7.1). Catalysed by sulfite reductase (ferredoxin): I917_16855.

Further reactions
* O-Succinyl-L-homoserine + Hydrogen sulfide => Succinate + L-Homocysteine. O-Succinyl-L-homoserine + Hydrogen sulfide <=> L-Homocysteine + Succinate (R01288, EC 2.5.1.-). Catalysed by O-succinylhomoserine sulfhydrylase: I917_02790.
* Hydrogen sulfide => Polysulfide. n Hydrogen sulfide + n Quinone <=> Polysulfide + n Hydroquinone (R10152, EC 1.8.5.4). Catalysed by sulfide:quinone oxidoreductase: I917_02355.
* Methanethiol => Dimethyl sulfide. S-Adenosyl-L-methionine + Methanethiol <=> S-Adenosyl-L-homocysteine + Dimethyl sulfide (R11546, EC 2.1.1.334). Catalysed by methanethiol S-methyltransferase: I917_22710.
* Thiosulfate => Sulfite. Thiosulfate + Cyanide ion <=> Sulfite + Thiocyanate (R01931, EC 2.8.1.1). Catalysed by thiosulfate/3-mercaptopyruvate sulfurtransferase: I917_05770, I917_16125, I917_21875, I917_23075.
* L-Homoserine => O-Succinyl-L-homoserine. Succinyl-CoA + L-Homoserine <=> CoA + O-Succinyl-L-homoserine (R01777, EC 2.3.1.46). Catalysed by homoserine O-acetyltransferase/O-succinyltransferase: metX (I917_23455).

Other genes on the map
* I917_16910: sulfate ABC transporter permease [K02046]
* I917_16905: sulfate ABC transporter permease [K02047]

This pathway is Sulfur metabolism - Mycobacterium tuberculosis Haarlem/NITR202.
KEGG pathway mtuh00920
Class: Metabolism > Energy metabolism

Modules complete in this genome
* Cysteine biosynthesis, serine => cysteine (M00021)
